F3M07_ (sirno/niche_expansion_data): Glutamate metabolism
Organism: an organism or community that the file does not name
5 reactions and 6 genes.
The model file names no subsystems; reactions are grouped by the subsystem or pathway that their identifiers have in BiGG, VMH, KEGG or MetaCyc, so a group may be only a fragment of its pathway.

- L-Glutamine + H2O → L-Glutamate + Ammonium in the periplasm. Glutaminase (EC 6.3.5.5), encoded by SEED_fig_6666666_304735_peg_2119.
- ATP + L-Glutamate + Ammonium → ADP + L-Glutamine + H+ + Phosphate in the cytosol. Glutamine synthetase (EC 6.3.1.2), encoded by SEED_fig_6666666_304735_peg_818.
- L-Glutamine + H2O → L-Glutamate + Ammonium in the cytosol. Glutaminase (EC 6.3.5.5), encoded by SEED_fig_6666666_304735_peg_2149.
- L-Glutamate + H2O + NAD+ → 2-Oxoglutarate + H+ + NADH + Ammonium in the cytosol. Glutamate dehydrogenase  NAD (EC 1.4.1.4), encoded by SEED_fig_6666666_304735_peg_2197.
- 2-Oxoglutarate + L-Glutamine + H+ + NADPH → 2 L-Glutamate + NADP+ in the cytosol. Glutamate synthase (NADPH) (EC 1.4.1.13), encoded by SEED_fig_6666666_304735_peg_572 or (SEED_fig_6666666_304735_peg_571 and SEED_fig_6666666_304735_peg_572).

Genes: SEED_fig_6666666_304735_peg_818, SEED_fig_6666666_304735_peg_2197, SEED_fig_6666666_304735_peg_2149, SEED_fig_6666666_304735_peg_2119, SEED_fig_6666666_304735_peg_572, SEED_fig_6666666_304735_peg_571